ViNE (diCenzo-GC/ViNE_Reconstruction): Reactions with no subsystem (part 15 of 26)
Organism: an organism or community that the file does not name
4400 reactions and 2880 genes.

- BacteroidIZ_cpd00017 + BacteroidIZ_cpd03833 <-> 2 BacteroidIZ_cpd00067 + BacteroidIZ_cpd00019 + BacteroidIZ_cpd03834 in the cytosol. Precorrin-3B C(17)-methyltransferase, encoded by BacteroidIZ_smc03190.
- BacteroidIZ_cpd00017 + BacteroidIZ_cpd03834 <-> BacteroidIZ_cpd00067 + BacteroidIZ_cpd00019 + BacteroidIZ_cpd03839 in the cytosol. Precorrin-4 C(11)-methyltransferase, encoded by BacteroidIZ_smc03187.
- BacteroidIZ_cpd00001 + BacteroidIZ_cpd00017 + BacteroidIZ_cpd03839 <-> 2 BacteroidIZ_cpd00067 + BacteroidIZ_cpd00029 + BacteroidIZ_cpd00019 + BacteroidIZ_cpd03761 in the cytosol. Precorrin 6A synthase, encoded by BacteroidIZ_smc03194.
- BacteroidIZ_cpd00006 + BacteroidIZ_cpd03760 <-> BacteroidIZ_cpd00005 + 3 BacteroidIZ_cpd00067 + BacteroidIZ_cpd03761 in the cytosol. Precorrin-6A reductase, encoded by BacteroidIZ_smc03189.
- BacteroidIZ_cpd00067 + BacteroidIZ_cpd11492 + BacteroidIZ_cpd12489 -> BacteroidIZ_cpd00011 + BacteroidIZ_cpd11493 + BacteroidIZ_cpdUS1 in the cytosol. beta-keto-cis-delta-5-dodecanoyl-ACP synthase, encoded by BacteroidIZ_smc00327.
- BacteroidIZ_cpd00006 + BacteroidIZ_cpdUS2 <-> BacteroidIZ_cpd00005 + BacteroidIZ_cpd00067 + BacteroidIZ_cpdUS1 in the cytosol. 3-oxo-cis-delta-5-dodecenoyl-ACP dehydrogenase, encoded by BacteroidIZ_smc00572.
- BacteroidIZ_cpd00067 + BacteroidIZ_cpd00004 + BacteroidIZ_cpdUS3 -> BacteroidIZ_cpd00003 + BacteroidIZ_cpdUS4 in the cytosol. cis-delta-5-dodecenoyl-ACP reductase, encoded by BacteroidIZ_smc00326.
- BacteroidIZ_cpd00003 + BacteroidIZ_cpd00616 -> BacteroidIZ_cpd00004 + BacteroidIZ_cpd00011 + BacteroidIZ_cpd00069 in the cytosol. L-argonate oxioreductase, encoded by BacteroidIZ_smc00711.
- BacteroidIZ_cpd00067 + BacteroidIZ_cpd00004 + BacteroidIZ_cpdUS7 -> BacteroidIZ_cpd00003 + BacteroidIZ_cpdUS8 in the cytosol. cis-delta-7-tetradecenoyl-ACP reductase, encoded by BacteroidIZ_smc00326.
- BacteroidIZ_cpd00001 + 2 BacteroidIZ_cpd00003 + BacteroidIZ_cpd00026 <-> 3 BacteroidIZ_cpd00067 + 2 BacteroidIZ_cpd00004 + BacteroidIZ_cpd00144 in the cytosol. UDP-glucose 6-dehydrogenase, encoded by BacteroidIZ_smc02641.
- BacteroidIZ_cpd00067 + BacteroidIZ_cpd00004 + BacteroidIZ_cpdUS11 -> BacteroidIZ_cpd00003 + BacteroidIZ_cpdUS12 in the cytosol. palmitoleoyl-ACP reductase, encoded by BacteroidIZ_smc00326.
- BacteroidIZ_cpd00003 + BacteroidIZ_cpd00002 <-> BacteroidIZ_cpd00006 + BacteroidIZ_cpd00067 + BacteroidIZ_cpd00008 in the cytosol. NAD+ kinase, encoded by BacteroidIZ_smc01331.
- BacteroidIZ_cpd00006 + BacteroidIZ_cpdUS6 <-> BacteroidIZ_cpd00005 + BacteroidIZ_cpd00067 + BacteroidIZ_cpdUS5 in the cytosol. 3-oxo-cis-delta-7-tetradecenoyl-ACP dehydrogenase, encoded by BacteroidIZ_smc00572.
- BacteroidIZ_cpd00067 + BacteroidIZ_cpd11492 + BacteroidIZ_cpdUS8 -> BacteroidIZ_cpd00011 + BacteroidIZ_cpd11493 + BacteroidIZ_cpdUS9 in the cytosol. 3-oxo-cis-delta-9-hexadecenoyl-ACP synthase, encoded by BacteroidIZ_smc00574 and BacteroidIZ_smc00327.
- BacteroidIZ_cpd00006 + BacteroidIZ_cpdUS10 <-> BacteroidIZ_cpd00005 + BacteroidIZ_cpd00067 + BacteroidIZ_cpdUS9 in the cytosol. 3-oxo-cis-delta-9-hexadecenoyl-ACP dehydrogenase, encoded by BacteroidIZ_smc00572.
- BacteroidIZ_cpd00067 + BacteroidIZ_cpd11492 + BacteroidIZ_cpdUS12 -> BacteroidIZ_cpd00011 + BacteroidIZ_cpd11493 + BacteroidIZ_cpdUS13 in the cytosol. 3-oxo-cis-vaccenoyl-ACP synthase, encoded by BacteroidIZ_smc00574.
- BacteroidIZ_cpd00005 + BacteroidIZ_cpd00067 + BacteroidIZ_cpdUS13 <-> BacteroidIZ_cpd00006 + BacteroidIZ_cpdUS14 in the cytosol. 3-oxo-cis-vaccenoyl-ACP dehydrogenase, encoded by BacteroidIZ_smc00572.
- BacteroidIZ_cpd00006 + BacteroidIZ_cpd11478a <-> BacteroidIZ_cpd00005 + BacteroidIZ_cpd00067 + BacteroidIZ_cpd11488a in the cytosol. Acetoacetyl-ACP dehydrogenase VLCFA, encoded by BacteroidIZ_smc04270.
- BacteroidIZ_cpd00067 + BacteroidIZ_cpd00004 + BacteroidIZ_cpdUS15 -> BacteroidIZ_cpd00003 + BacteroidIZ_cpdUS16 in the cytosol. cis-vaccen-2-enoyl-ACP reductase, encoded by BacteroidIZ_smc00326.
- BacteroidIZ_cpd00001 + BacteroidIZ_cpd00003 + BacteroidIZ_cpd00229 -> 2 BacteroidIZ_cpd00067 + BacteroidIZ_cpd00004 + BacteroidIZ_cpd00139 in the cytosol. Glycolaldehyde oxidoreductase, encoded by BacteroidIZ_Unknown_9.
- BacteroidIZ_cpd00067 + BacteroidIZ_cpd00004 + BacteroidIZ_cpd11465a -> BacteroidIZ_cpd00003 + BacteroidIZ_cpd11464a in the cytosol. But-2-enoyl-ACP reductase VLCFA, encoded by BacteroidIZ_smc00005.
- BacteroidIZ_cpd00003 + BacteroidIZ_cpd00139 <-> BacteroidIZ_cpd00067 + BacteroidIZ_cpd00004 + BacteroidIZ_cpd00040 in the cytosol. Glycolate oxidase, encoded by BacteroidIZ_smc00832 and BacteroidIZ_smc00833 and BacteroidIZ_smc00926.
- BacteroidIZ_cpd00067 + BacteroidIZ_cpd00004 + BacteroidIZ_cpd11473a -> BacteroidIZ_cpd00003 + BacteroidIZ_cpd11472a in the cytosol. trans-Hex-2-enoyl-ACP reductase VLCFA, encoded by BacteroidIZ_smc00005.
- BacteroidIZ_cpd00001 + BacteroidIZ_cpd00003 + BacteroidIZ_cpd11313 -> BacteroidIZ_cpd00067 + BacteroidIZ_cpd00004 + BacteroidIZ_cpd11312 in the cytosol. Heme A synthase, encoded by BacteroidIZ_smc01800.
- BacteroidIZ_cpd00067 + BacteroidIZ_cpd00004 + BacteroidIZ_cpd11471a -> BacteroidIZ_cpd00003 + BacteroidIZ_cpd11470a in the cytosol. trans-Oct-2-enoyl-ACP reductase VLCFA, encoded by BacteroidIZ_smc00005.
- BacteroidIZ_cpd00001 + BacteroidIZ_cpd00003 + BacteroidIZ_cpd00236 -> 2 BacteroidIZ_cpd00067 + BacteroidIZ_cpd00004 + BacteroidIZ_cpd02147 in the cytosol. D-erythrose 4-phosphate dehydrogenase, encoded by BacteroidIZ_BacteroidIZ_Unknown_19.
- BacteroidIZ_cpd00067 + BacteroidIZ_cpd00004 + BacteroidIZ_cpd11475a -> BacteroidIZ_cpd00003 + BacteroidIZ_cpd11474a in the cytosol. trans-Dec-2-enoyl-ACP reductase VLCFA, encoded by BacteroidIZ_smc00005.
- BacteroidIZ_cpd00003 + BacteroidIZ_cpd02147 <-> BacteroidIZ_cpd00067 + BacteroidIZ_cpd00004 + BacteroidIZ_cpd03606 in the cytosol. Erythronate-4-phosphate dehydrogenase, encoded by BacteroidIZ_smc00985.
- BacteroidIZ_cpd00067 + BacteroidIZ_cpd00004 + BacteroidIZ_cpd11469a -> BacteroidIZ_cpd00003 + BacteroidIZ_cpd11468a in the cytosol. trans-Dodec-2-enoyl-ACP reductase VLCFA, encoded by BacteroidIZ_smc00005.
- BacteroidIZ_cpd00003 + BacteroidIZ_cpd03607 <-> BacteroidIZ_cpd00067 + BacteroidIZ_cpd00004 + BacteroidIZ_cpd04539 in the cytosol. 4-hydroxythreonine-4-phosphate dehydrogenase   catalyzed, encoded by BacteroidIZ_smc00580.
- BacteroidIZ_cpd00067 + BacteroidIZ_cpd00004 + BacteroidIZ_cpd11467a -> BacteroidIZ_cpd00003 + BacteroidIZ_cpd11466a in the cytosol. trans-Tetradec-2-enoyl-ACP reductase VLCFA, encoded by BacteroidIZ_smc00005.
- BacteroidIZ_cpd00001 + BacteroidIZ_cpd00003 + BacteroidIZ_cpd00858 -> 2 BacteroidIZ_cpd00067 + BacteroidIZ_cpd00004 + BacteroidIZ_cpd00023 in the cytosol. 1-pyrroline-5-carboxylate dehydrogenase, encoded by BacteroidIZ_smc02181.
- BacteroidIZ_cpd00067 + BacteroidIZ_cpd00004 + BacteroidIZ_cpd11477a -> BacteroidIZ_cpd00003 + BacteroidIZ_cpd11476a in the cytosol. trans-Hexadec-2-enoyl-ACP reductase VLCFA, encoded by BacteroidIZ_smc00005.
- BacteroidIZ_cpd00003 + BacteroidIZ_cpd00100 <-> BacteroidIZ_cpd00067 + BacteroidIZ_cpd00004 + BacteroidIZ_cpd00157 in the cytosol. Glycerol NAD oxidoreductase, encoded by BacteroidIZ_smc02038.
- BacteroidIZ_cpd00067 + BacteroidIZ_cpd00004 + BacteroidIZ_cpd11572a -> BacteroidIZ_cpd00003 + BacteroidIZ_cpd15268a in the cytosol. trans-Octadec-2-enoyl-ACP reductase VLCFA, encoded by BacteroidIZ_smc00005.
- BacteroidIZ_cpd00003 + BacteroidIZ_cpd00161 <-> BacteroidIZ_cpd00067 + BacteroidIZ_cpd00004 + BacteroidIZ_cpd02211 in the cytosol. L Threonine NAD oxidoreductase, encoded by BacteroidIZ_smc01564.
- BacteroidIZ_cpd00067 + BacteroidIZ_cpd00004 + BacteroidIZ_cpdVLCFA3 -> BacteroidIZ_cpd00003 + BacteroidIZ_cpdVLCFA4 in the cytosol. trans-C20-2-enoyl-ACP reductase VLCFA, encoded by BacteroidIZ_smc00005.
- BacteroidIZ_cpd00004 + 2 BacteroidIZ_cpd00007 + 2 BacteroidIZ_cpd00418 <-> BacteroidIZ_cpd00067 + BacteroidIZ_cpd00003 + 2 BacteroidIZ_cpd00209 in the cytosol. nitric oxide NADPH2 oxygen oxidoreductase, encoded by BacteroidIZ_sma1191.
- BacteroidIZ_cpd00067 + BacteroidIZ_cpd11492 + BacteroidIZ_cpd11464a -> BacteroidIZ_cpd00011 + BacteroidIZ_cpd11493 + BacteroidIZ_cpd11486a in the cytosol. 3-oxohexanoyl-ACP synthase VLCFA, encoded by BacteroidIZ_smc04273 and BacteroidIZ_smc04275.
- BacteroidIZ_cpd00006 + BacteroidIZ_cpd11479a <-> BacteroidIZ_cpd00005 + BacteroidIZ_cpd00067 + BacteroidIZ_cpd11486a in the cytosol. 3-oxohexanoyl-ACP dehydrogenase VLCFA, encoded by BacteroidIZ_smc04270.
- BacteroidIZ_cpd00067 + BacteroidIZ_cpd11492 + BacteroidIZ_cpd11472a -> BacteroidIZ_cpd00011 + BacteroidIZ_cpd11493 + BacteroidIZ_cpd11490a in the cytosol. 3-oxooctanoyl-ACP synthase VLCFA, encoded by BacteroidIZ_smc04273 and BacteroidIZ_smc04275.
- BacteroidIZ_cpd00006 + BacteroidIZ_cpd11483a <-> BacteroidIZ_cpd00005 + BacteroidIZ_cpd00067 + BacteroidIZ_cpd11490a in the cytosol. 3-oxooctanoyl-ACP dehydrogenase VLCFA, encoded by BacteroidIZ_smc04270.
- BacteroidIZ_cpd00067 + BacteroidIZ_cpd11492 + BacteroidIZ_cpd11470a -> BacteroidIZ_cpd00011 + BacteroidIZ_cpd11493 + BacteroidIZ_cpd11487a in the cytosol. 3-oxodecanoyl-ACP synthase VLCFA, encoded by BacteroidIZ_smc04273 and BacteroidIZ_smc04275.
- BacteroidIZ_cpd00006 + BacteroidIZ_cpd11482a <-> BacteroidIZ_cpd00005 + BacteroidIZ_cpd00067 + BacteroidIZ_cpd11487a in the cytosol. 3-oxydecanoyl-ACP dehydrogenase VLCFA, encoded by BacteroidIZ_smc04270.
- BacteroidIZ_cpd00067 + BacteroidIZ_cpd11492 + BacteroidIZ_cpd11474a -> BacteroidIZ_cpd00011 + BacteroidIZ_cpd11493 + BacteroidIZ_cpd11489a in the cytosol. 3-oxo-dodecanoyl-ACP synthase VLCFA, encoded by BacteroidIZ_smc04273 and BacteroidIZ_smc04275.
- BacteroidIZ_cpd00006 + BacteroidIZ_cpd11480a <-> BacteroidIZ_cpd00005 + BacteroidIZ_cpd00067 + BacteroidIZ_cpd11489a in the cytosol. 3-oxo-dodecanoyl-ACP dehydrogenase VLCFA, encoded by BacteroidIZ_smc04270.
- BacteroidIZ_cpd00006 + BacteroidIZ_cpd11484a <-> BacteroidIZ_cpd00005 + BacteroidIZ_cpd00067 + BacteroidIZ_cpd11491a in the cytosol. 3-oxo-tetradecanoyl-ACP dehydrogenase VLCFA, encoded by BacteroidIZ_smc04270.
- BacteroidIZ_cpd00067 + BacteroidIZ_cpd11492 + BacteroidIZ_cpd11466a -> BacteroidIZ_cpd00011 + BacteroidIZ_cpd11493 + BacteroidIZ_cpd11485a in the cytosol. 3-oxohexadecanoyl-ACP synthase VLCFA, encoded by BacteroidIZ_smc04273 and BacteroidIZ_smc04275.
- BacteroidIZ_cpd00006 + BacteroidIZ_cpd11481a <-> BacteroidIZ_cpd00005 + BacteroidIZ_cpd00067 + BacteroidIZ_cpd11485a in the cytosol. 3-oxohexadecanoyl-ACP dehydrogenase VLCFA, encoded by BacteroidIZ_smc04270.
- BacteroidIZ_cpd00067 + BacteroidIZ_cpd11492 + BacteroidIZ_cpd11476a -> BacteroidIZ_cpd00011 + BacteroidIZ_cpd11493 + BacteroidIZ_cpd11570a in the cytosol. 3-oxooctadecanoyl-ACP synthase VLCFA, encoded by BacteroidIZ_smc04273 and BacteroidIZ_smc04275.
- BacteroidIZ_cpd00005 + BacteroidIZ_cpd00067 + BacteroidIZ_cpd11570a <-> BacteroidIZ_cpd00006 + BacteroidIZ_cpd11571a in the cytosol. 3-oxooctadecanoyl-ACP dehydrogenase VLCFA, encoded by BacteroidIZ_smc04270.
- BacteroidIZ_cpd00006 + BacteroidIZ_cpdVLCFA2 <-> BacteroidIZ_cpd00005 + BacteroidIZ_cpd00067 + BacteroidIZ_cpdVLCFA1 in the cytosol. 3-oxo-C20-ACP dehydrogenase VLCFA, encoded by BacteroidIZ_smc04270.
- BacteroidIZ_cpd00067 + BacteroidIZ_cpd11492 + BacteroidIZ_cpd15268a -> BacteroidIZ_cpd00011 + BacteroidIZ_cpd11493 + BacteroidIZ_cpdVLCFA1 in the cytosol. 3-oxo-C20-ACP synthase VLCFA, encoded by BacteroidIZ_smc04273 and BacteroidIZ_smc04275.
- BacteroidIZ_cpd00067 + BacteroidIZ_cpd11492 + BacteroidIZ_cpdVLCFA4 -> BacteroidIZ_cpd00011 + BacteroidIZ_cpd11493 + BacteroidIZ_cpdVLCFA5 in the cytosol. 3-oxo-C22-ACP synthase VLCFA, encoded by BacteroidIZ_smc04273 and BacteroidIZ_smc04275.
- BacteroidIZ_cpd00006 + BacteroidIZ_cpdVLCFA6 <-> BacteroidIZ_cpd00005 + BacteroidIZ_cpd00067 + BacteroidIZ_cpdVLCFA5 in the cytosol. 3-oxo-C22-ACP dehydrogenase VLCFA, encoded by BacteroidIZ_smc04270.
- BacteroidIZ_cpd00067 + BacteroidIZ_cpd00004 + BacteroidIZ_cpdVLCFA7 -> BacteroidIZ_cpd00003 + BacteroidIZ_cpdVLCFA8 in the cytosol. trans-C22-2-enoyl-ACP reductase VLCFA, encoded by BacteroidIZ_smc00005.
- BacteroidIZ_cpd00067 + BacteroidIZ_cpd11492 + BacteroidIZ_cpdVLCFA8 -> BacteroidIZ_cpd00011 + BacteroidIZ_cpd11493 + BacteroidIZ_cpdVLCFA9 in the cytosol. 3-oxo-C24-ACP synthase VLCFA, encoded by BacteroidIZ_smc04273 and BacteroidIZ_smc04275.
- BacteroidIZ_cpd00006 + BacteroidIZ_cpdVLCFA10 <-> BacteroidIZ_cpd00005 + BacteroidIZ_cpd00067 + BacteroidIZ_cpdVLCFA9 in the cytosol. 3-oxo-C24-ACP dehydrogenase VLCFA, encoded by BacteroidIZ_smc04270.
- BacteroidIZ_cpd00067 + BacteroidIZ_cpd00004 + BacteroidIZ_cpdVLCFA11 -> BacteroidIZ_cpd00003 + BacteroidIZ_cpdVLCFA12 in the cytosol. trans-C24-2-enoyl-ACP reductase VLCFA, encoded by BacteroidIZ_smc00005.
- BacteroidIZ_cpd00067 + BacteroidIZ_cpd11492 + BacteroidIZ_cpdVLCFA12 -> BacteroidIZ_cpd00011 + BacteroidIZ_cpd11493 + BacteroidIZ_cpdVLCFA13 in the cytosol. 3-oxo-C26-ACP synthase VLCFA, encoded by BacteroidIZ_smc04273 and BacteroidIZ_smc04275.
- BacteroidIZ_cpd00006 + BacteroidIZ_cpdVLCFA14 <-> BacteroidIZ_cpd00005 + BacteroidIZ_cpd00067 + BacteroidIZ_cpdVLCFA13 in the cytosol. 3-oxo-C26-ACP dehydrogenase VLCFA, encoded by BacteroidIZ_smc04270.
- BacteroidIZ_cpd00067 + BacteroidIZ_cpd00004 + BacteroidIZ_cpdVLCFA15 -> BacteroidIZ_cpd00003 + BacteroidIZ_cpdVLCFA16 in the cytosol. trans-C26-2-enoyl-ACP reductase VLCFA, encoded by BacteroidIZ_smc00005.
- BacteroidIZ_cpd00067 + BacteroidIZ_cpd11492 + BacteroidIZ_cpdVLCFA16 -> BacteroidIZ_cpd00011 + BacteroidIZ_cpd11493 + BacteroidIZ_cpdVLCFA17 in the cytosol. 3-oxo-C28-ACP synthase VLCFA, encoded by BacteroidIZ_smc04273 and BacteroidIZ_smc04275.
- BacteroidIZ_cpd00006 + BacteroidIZ_cpdVLCFA <-> BacteroidIZ_cpd00005 + BacteroidIZ_cpd00067 + BacteroidIZ_cpdVLCFA17 in the cytosol. 3-oxo-C28-ACP dehydrogenase VLCFA, encoded by BacteroidIZ_smc04270.
- BacteroidIZ_cpd00080 + BacteroidIZ_cpdPG4 <-> BacteroidIZ_cpd00067 + BacteroidIZ_cpd00046 + BacteroidIZ_cpdPG5 in the cytosol. Phosphatidylglycerol synthase (C32:1), encoded by BacteroidIZ_smc00601.
- BacteroidIZ_cpd00080 + BacteroidIZ_cpdPG10 <-> BacteroidIZ_cpd00067 + BacteroidIZ_cpd00046 + BacteroidIZ_cpdPG11 in the cytosol. Phosphatidylglycerol synthase (C32:0), encoded by BacteroidIZ_smc00601.
- BacteroidIZ_cpd00080 + BacteroidIZ_cpdPG16 <-> BacteroidIZ_cpd00067 + BacteroidIZ_cpd00046 + BacteroidIZ_cpdPG17 in the cytosol. Phosphatidylglycerol synthase (C34:2), encoded by BacteroidIZ_smc00601.
- BacteroidIZ_cpd00080 + BacteroidIZ_cpdPG20 <-> BacteroidIZ_cpd00067 + BacteroidIZ_cpd00046 + BacteroidIZ_cpdPG21 in the cytosol. Phosphatidylglycerol synthase (C34:1), encoded by BacteroidIZ_smc00601.
- BacteroidIZ_cpd00080 + BacteroidIZ_cpdPG24 <-> BacteroidIZ_cpd00067 + BacteroidIZ_cpd00046 + BacteroidIZ_cpdPG25 in the cytosol. Phosphatidylglycerol synthase (C34:1 2), encoded by BacteroidIZ_smc00601.
- BacteroidIZ_cpd00080 + BacteroidIZ_cpdPG36 <-> BacteroidIZ_cpd00067 + BacteroidIZ_cpd00046 + BacteroidIZ_cpdPG37 in the cytosol. Phosphatidylglycerol synthase (C36:2), encoded by BacteroidIZ_smc00601.
- BacteroidIZ_cpd00002 + BacteroidIZ_cpdSL1 <-> BacteroidIZ_cpd00067 + BacteroidIZ_cpd00008 + BacteroidIZ_cpdPG3 in the cytosol. Diacylglycerol kinase (32:1), encoded by BacteroidIZ_smc04213.
- BacteroidIZ_cpd08358 + BacteroidIZ_cpdSL1 <-> BacteroidIZ_cpd00067 + BacteroidIZ_cpd00014 + BacteroidIZ_cpdSL2 in the cytosol. Sulfoquinovosyldiacylglycerol lipid biosynthesis (32:1), encoded by BacteroidIZ_smc04081 and BacteroidIZ_smc03963.
- BacteroidIZ_cpd08358 + BacteroidIZ_cpdSL3 <-> BacteroidIZ_cpd00067 + BacteroidIZ_cpd00014 + BacteroidIZ_cpdSL4 in the cytosol. Sulfoquinovosyldiacylglycerol  biosynthesis (32:0), encoded by BacteroidIZ_smc04081 and BacteroidIZ_smc03963.
- BacteroidIZ_cpd08358 + BacteroidIZ_cpdSL5 <-> BacteroidIZ_cpd00067 + BacteroidIZ_cpd00014 + BacteroidIZ_cpdSL6 in the cytosol. Sulfoquinovosyldiacylglycerol  biosynthesis (34:2), encoded by BacteroidIZ_smc04081 and BacteroidIZ_smc03963.
- BacteroidIZ_cpd08358 + BacteroidIZ_cpdSL7 <-> BacteroidIZ_cpd00067 + BacteroidIZ_cpd00014 + BacteroidIZ_cpdSL8 in the cytosol. Sulfoquinovosyldiacylglycerol  biosynthesis (34:1), encoded by BacteroidIZ_smc04081 and BacteroidIZ_smc03963.
- BacteroidIZ_cpd08358 + BacteroidIZ_cpdSL9 <-> BacteroidIZ_cpd00067 + BacteroidIZ_cpd00014 + BacteroidIZ_cpdSL10 in the cytosol. Sulfoquinovosyldiacylglycerol  biosynthesis (34:1 2), encoded by BacteroidIZ_smc04081 and BacteroidIZ_smc03963.
- BacteroidIZ_cpd08358 + BacteroidIZ_cpdSL15 <-> BacteroidIZ_cpd00067 + BacteroidIZ_cpd00014 + BacteroidIZ_cpdSL16 in the cytosol. Sulfoquinovosyldiacylglycerol  biosynthesis (35:2), encoded by BacteroidIZ_smc04081 and BacteroidIZ_smc03963.
- BacteroidIZ_cpd08358 + BacteroidIZ_cpdSL18 <-> BacteroidIZ_cpd00067 + BacteroidIZ_cpd00014 + BacteroidIZ_cpdSL19 in the cytosol. Sulfoquinovosyldiacylglycerol  biosynthesis (36:2), encoded by BacteroidIZ_smc04081 and BacteroidIZ_smc03963.
- BacteroidIZ_cpd08358 + BacteroidIZ_cpdSL23 <-> BacteroidIZ_cpd00067 + BacteroidIZ_cpd00014 + BacteroidIZ_cpdSL24 in the cytosol. Sulfoquinovosyldiacylglycerol  biosynthesis (36:1), encoded by BacteroidIZ_smc04081 and BacteroidIZ_smc03963.
- BacteroidIZ_cpd00037 + BacteroidIZ_cpd03494 <-> BacteroidIZ_cpd00067 + BacteroidIZ_cpd00014 + BacteroidIZ_cpd03495 in the cytosol. UDP-diphospho-muramoylpentapeptide beta-N-acetylglucosaminyltransferase, encoded by BacteroidIZ_smc01866.
- BacteroidIZ_cpd02835 + BacteroidIZ_cpd02930 <-> BacteroidIZ_cpd00067 + BacteroidIZ_cpd00014 + BacteroidIZ_cpd03002 in the cytosol. Lipid-A-disaccharide synthase, encoded by BacteroidIZ_smc02089.
- BacteroidIZ_cpd00002 + BacteroidIZ_cpd03002 <-> BacteroidIZ_cpd00067 + BacteroidIZ_cpd00008 + BacteroidIZ_cpd02993 in the cytosol. Tetraacyldisaccharide 4'-kinase, encoded by BacteroidIZ_smc00892.
- BacteroidIZ_cpd02993 + BacteroidIZ_cpd02546 -> BacteroidIZ_cpd00067 + BacteroidIZ_cpd00046 + BacteroidIZ_cpd03585 in the cytosol. 3-deoxy-D-manno-octulosonic-acid transferase, encoded by BacteroidIZ_smc00894.
- BacteroidIZ_cpd02546 + BacteroidIZ_cpd03585 -> BacteroidIZ_cpd00067 + BacteroidIZ_cpd00046 + BacteroidIZ_cpd03586 in the cytosol. 3-deoxy-D-manno-octulosonic-acid transferase, encoded by BacteroidIZ_smc00894.
- BacteroidIZ_cpd00002 + BacteroidIZ_cpdSL3 <-> BacteroidIZ_cpd00067 + BacteroidIZ_cpd00008 + BacteroidIZ_cpdPG9 in the cytosol. Diacylglycerol kinase (32:0), encoded by BacteroidIZ_smc04213.
- BacteroidIZ_cpd00002 + BacteroidIZ_cpdSL5 <-> BacteroidIZ_cpd00067 + BacteroidIZ_cpd00008 + BacteroidIZ_cpdPG15 in the cytosol. Diacylglycerol kinase (34:2), encoded by BacteroidIZ_smc04213.
- BacteroidIZ_cpd00002 + BacteroidIZ_cpdSL7 <-> BacteroidIZ_cpd00067 + BacteroidIZ_cpd00008 + BacteroidIZ_cpdPG19 in the cytosol. Diacylglycerol kinase (34:1), encoded by BacteroidIZ_smc04213.
- BacteroidIZ_cpd00002 + BacteroidIZ_cpdSL9 <-> BacteroidIZ_cpd00067 + BacteroidIZ_cpd00008 + BacteroidIZ_cpdPG23 in the cytosol. Diacylglycerol kinase (34:1 2), encoded by BacteroidIZ_smc04213.
- BacteroidIZ_cpd00002 + BacteroidIZ_cpdSL15 <-> BacteroidIZ_cpd00067 + BacteroidIZ_cpd00008 + BacteroidIZ_cpdSL14 in the cytosol. Diacylglycerol kinase (35:2), encoded by BacteroidIZ_smc04213.
- BacteroidIZ_cpd00002 + BacteroidIZ_cpdSL18 <-> BacteroidIZ_cpd00067 + BacteroidIZ_cpd00008 + BacteroidIZ_cpdPG35 in the cytosol. Diacylglycerol kinase (36:2), encoded by BacteroidIZ_smc04213.
- BacteroidIZ_cpd00002 + BacteroidIZ_cpdSL23 <-> BacteroidIZ_cpd00067 + BacteroidIZ_cpd00008 + BacteroidIZ_cpdSL22 in the cytosol. Diacylglycerol kinase (36:1), encoded by BacteroidIZ_smc04213.
- BacteroidIZ_cpd00006 + BacteroidIZ_cpd00773 <-> BacteroidIZ_cpd00005 + BacteroidIZ_cpd00067 + BacteroidIZ_cpd02820 in the cytosol. UDP-N-acetylenolpyruvoylglucosamine reductase, encoded by BacteroidIZ_smc01868.
- BacteroidIZ_cpd00061 + BacteroidIZ_cpd00037 <-> BacteroidIZ_cpd00009 + BacteroidIZ_cpd02820 in the cytosol. UDP-N-acetylglucosamine 1-carboxyvinyltransferase, encoded by BacteroidIZ_smc02305.
- BacteroidIZ_cpd00001 + BacteroidIZ_cpd00061 + BacteroidIZ_cpdEPSi10 <-> BacteroidIZ_cpd00067 + BacteroidIZ_cpd00009 + BacteroidIZ_cpdEPSi11 in the cytosol. EPS1 Pyruvyltransferase, encoded by BacteroidIZ_smb20949.
- BacteroidIZ_cpd00026 + BacteroidIZ_cpd02745 <-> BacteroidIZ_cpd00067 + BacteroidIZ_cpd00014 + BacteroidIZ_cpdEPSi2 in the cytosol. EPSI Glucosyltransferase 1, encoded by BacteroidIZ_smb20957.
- BacteroidIZ_cpd00026 + BacteroidIZ_cpdEPSi2 <-> BacteroidIZ_cpd00067 + BacteroidIZ_cpd00014 + BacteroidIZ_cpdEPSi3 in the cytosol. EPSI Glucosyltransferase 2, encoded by BacteroidIZ_smb20956.
- BacteroidIZ_cpd00026 + BacteroidIZ_cpdEPSi4 <-> BacteroidIZ_cpd00067 + BacteroidIZ_cpd00014 + BacteroidIZ_cpdEPSi5 in the cytosol. EPSI Glucosyltransferase 3, encoded by BacteroidIZ_smb20958.
- BacteroidIZ_cpd00026 + BacteroidIZ_cpdEPSi5 <-> BacteroidIZ_cpd00067 + BacteroidIZ_cpd00014 + BacteroidIZ_cpdEPSi6 in the cytosol. EPSI Glucosyltransferase 4, encoded by BacteroidIZ_smb20959.
- BacteroidIZ_cpd00026 + BacteroidIZ_cpdEPSi6 <-> BacteroidIZ_cpd00067 + BacteroidIZ_cpd00014 + BacteroidIZ_cpdEPSi7 in the cytosol. EPSI Glucosyltransferase 5, encoded by BacteroidIZ_smb20948.
- BacteroidIZ_cpd00026 + BacteroidIZ_cpdEPSi7 <-> BacteroidIZ_cpd00067 + BacteroidIZ_cpd00014 + BacteroidIZ_cpdEPSi8 in the cytosol. EPSI Glucosyltransferase 6, encoded by BacteroidIZ_smb21690.
- BacteroidIZ_cpd00026 + BacteroidIZ_cpdEPSi9 <-> BacteroidIZ_cpd00067 + BacteroidIZ_cpd00014 + BacteroidIZ_cpdEPSi10 in the cytosol. EPSI Glucosyltransferase 7, encoded by BacteroidIZ_Unknown_6.
- BacteroidIZ_cpd00067 + BacteroidIZ_cpd11421 + BacteroidIZ_cpd00014 -> BacteroidIZ_cpd00001 + BacteroidIZ_cpd11420 + BacteroidIZ_cpd00978 in the cytosol. Ribonucleotide reductase: UDP, encoded by BacteroidIZ_smc01237.
- BacteroidIZ_cpd00001 + BacteroidIZ_cpd00061 + BacteroidIZ_cpd00236 -> BacteroidIZ_cpd00009 + BacteroidIZ_cpd02857 in the cytosol. DAHP synthetase, encoded by BacteroidIZ_smc00155.
- BacteroidIZ_cpd02857 -> BacteroidIZ_cpd00009 + BacteroidIZ_cpd00699 in the cytosol. 3-dehydroquinate synthase, encoded by BacteroidIZ_smc00696.
- BacteroidIZ_cpd00699 -> BacteroidIZ_cpd00001 + BacteroidIZ_cpd01716 in the cytosol. 3-dehydroquinate dehydratase, encoded by BacteroidIZ_smc01343.
- BacteroidIZ_cpd00001 + BacteroidIZ_cpd00002 + BacteroidIZ_cpd00053 + BacteroidIZ_cpd12829 -> BacteroidIZ_cpd00067 + BacteroidIZ_cpd00009 + BacteroidIZ_cpd00008 + BacteroidIZ_cpd00023 + BacteroidIZ_cpd12313 in the cytosol. L-Aspartyl-tRNA(Asn) amidotransferase, encoded by BacteroidIZ_smc01350 and BacteroidIZ_smc01352 and BacteroidIZ_smc01353.
- BacteroidIZ_cpd00006 + BacteroidIZ_cpd02113 <-> BacteroidIZ_cpd00005 + BacteroidIZ_cpd00067 + BacteroidIZ_cpd00522 in the cytosol. dTDP-4-dehydrorhamnose reductase, encoded by BacteroidIZ_smb21327.
- BacteroidIZ_cpd00067 + BacteroidIZ_cpd00031 + BacteroidIZ_cpd00485 <-> BacteroidIZ_cpd00009 + BacteroidIZ_cpd00083 in the cytosol. Mannose-1-phosphate guanylyltransferase, encoded by BacteroidIZ_smb21082.
- 2.36 BacteroidIZ_cpd00026 + 0.12 BacteroidIZ_cpd02546 + BacteroidIZ_cpdLipAg + 0.36 BacteroidIZ_cpdLPS3 + 0.38 BacteroidIZ_cpd00043 + 0.53 BacteroidIZ_cpd00083 + 1.08 BacteroidIZ_cpd00144 + 0.05 BacteroidIZ_cpd00163 + 2.12 BacteroidIZ_cpd00472 -> 6.64 BacteroidIZ_cpd00067 + 0.36 BacteroidIZ_cpd00001 + 0.53 BacteroidIZ_cpd00031 + 5.99 BacteroidIZ_cpd00014 + 0.12 BacteroidIZ_cpd00046 + BacteroidIZ_cpdLipAco in the cytosol. Addition of the rest of the core oligosaccharide to lipid A, encoded by BacteroidIZ_smc01222 and BacteroidIZ_smc01221 and BacteroidIZ_smc01220 and BacteroidIZ_smc01219.
- BacteroidIZ_cpd00006 + BacteroidIZ_cpd02234 <-> BacteroidIZ_cpd00005 + BacteroidIZ_cpd00067 + BacteroidIZ_cpd00279 in the cytosol. Acetoacetyl-CoA reductase, encoded by BacteroidIZ_smc03878.
- BacteroidIZ_cpd00006 + BacteroidIZ_cpd00408 <-> BacteroidIZ_cpd00005 + BacteroidIZ_cpd00067 + BacteroidIZ_cpd00712 in the cytosol. 2-ketopantoic acid reductase, encoded by BacteroidIZ_Unknown_8.
- BacteroidIZ_cpd00002 + BacteroidIZ_cpd00644 <-> BacteroidIZ_cpd00067 + BacteroidIZ_cpd00008 + BacteroidIZ_cpd02201 in the cytosol. Type I pantothenate kinase, encoded by BacteroidIZ_smc02567.
- BacteroidIZ_cpd00067 + BacteroidIZ_cpd02666 -> BacteroidIZ_cpd00011 + BacteroidIZ_cpd00834 in the cytosol. Phosphopantothenoylcysteine decarboxylase, encoded by BacteroidIZ_smc01161.
- 2 BacteroidIZ_cpd00067 + BacteroidIZ_cpd00103 + BacteroidIZ_cpd02333 -> BacteroidIZ_cpd00011 + BacteroidIZ_cpd00012 + BacteroidIZ_cpd00873 in the cytosol. Nicotinate-nucleotide pyrophosphorylase, encoded by BacteroidIZ_smc02598.
- BacteroidIZ_cpd00873 + BacteroidIZ_cpd01997 <-> BacteroidIZ_cpd00067 + BacteroidIZ_cpd00218 + BacteroidIZ_cpd02904 in the cytosol. Nicotinate-nucleotide---dimethylbenzimidazole phosphoribosyltransferase, encoded by BacteroidIZ_smc04214.
- BacteroidIZ_cpd00001 + BacteroidIZ_cpd02904 -> BacteroidIZ_cpd00009 + BacteroidIZ_cpd03423 in the cytosol. Alpha-ribazole phosphatase, encoded by BacteroidIZ_BacteroidIZ_Unknown_14.
- BacteroidIZ_cpd00002 + BacteroidIZ_cpd00087 + BacteroidIZ_cpd00047 <-> BacteroidIZ_cpd00009 + BacteroidIZ_cpd00008 + BacteroidIZ_cpd00201 in the cytosol. Formate tetrahydrofolate ligase, encoded by BacteroidIZ_smc02728.
- BacteroidIZ_cpd12105 + BacteroidIZ_cpd00201 -> BacteroidIZ_cpd00067 + BacteroidIZ_cpd00087 + BacteroidIZ_cpd12285 in the cytosol. L-Methionyl-tRNA formyltransferase, encoded by BacteroidIZ_smc01100.
- BacteroidIZ_cpd00001 + BacteroidIZ_cpd03518 <-> BacteroidIZ_cpd00067 + BacteroidIZ_cpd00047 + BacteroidIZ_cpd03519 in the cytosol. GTP cyclohydrolase - 2, encoded by BacteroidIZ_smc01005.
- BacteroidIZ_cpd00002 + BacteroidIZ_cpd00954 <-> BacteroidIZ_cpd00067 + BacteroidIZ_cpd00018 + BacteroidIZ_cpd02920 in the cytosol. 2-amino-4-hydroxy-6-hydroxymethyldihydropteridine diphosphokinase, encoded by BacteroidIZ_smc00465.
- BacteroidIZ_cpd00001 + BacteroidIZ_cpd00018 <-> BacteroidIZ_cpd00101 + BacteroidIZ_cpd00128 in the cytosol. AMP phosphoribohydrolase, encoded by BacteroidIZ_smc02386.
- BacteroidIZ_cpd00475 <-> BacteroidIZ_cpd00101 in the cytosol. D-Ribose-1 5-phosphomutase, encoded by BacteroidIZ_smc04119.
- BacteroidIZ_cpd00009 + BacteroidIZ_cpd00182 <-> BacteroidIZ_cpd00475 + BacteroidIZ_cpd00128 in the cytosol. Adenosine ribosyltransferase, encoded by BacteroidIZ_smc04123.
- BacteroidIZ_cpd00009 + BacteroidIZ_cpd00311 <-> BacteroidIZ_cpd00475 + BacteroidIZ_cpd00207 in the cytosol. Guanosine ribosyltransferase, encoded by BacteroidIZ_smc04123.
- BacteroidIZ_cpd00103 + BacteroidIZ_cpd00207 -> BacteroidIZ_cpd00012 + BacteroidIZ_cpd00126 in the cytosol. GMP phosphoribosyltransferase, encoded by BacteroidIZ_smc00945.
- BacteroidIZ_cpd00001 + BacteroidIZ_cpd00126 -> BacteroidIZ_cpd00009 + BacteroidIZ_cpd00311 in the cytosol. GMP phosphatase, encoded by BacteroidIZ_smc04018 and BacteroidIZ_smc02063.
- BacteroidIZ_cpd02882 + BacteroidIZ_cpd11225 <-> BacteroidIZ_cpd00067 + 2 BacteroidIZ_cpd00001 + BacteroidIZ_cpd00009 + BacteroidIZ_cpd02656 in the cytosol. 6,7-dimethyl-8-ribityllumazine synthase, encoded by BacteroidIZ_smc01609.
- BacteroidIZ_cpd00067 + 2 BacteroidIZ_cpd02656 -> BacteroidIZ_cpd02882 + BacteroidIZ_cpd00220 in the cytosol. Riboflavin synthase, encoded by BacteroidIZ_smc01773.
- BacteroidIZ_cpd00002 + BacteroidIZ_cpd00220 <-> BacteroidIZ_cpd00067 + BacteroidIZ_cpd00008 + BacteroidIZ_cpd00050 in the cytosol. Riboflavin kinase, encoded by BacteroidIZ_smc00909.
- BacteroidIZ_cpd00067 + BacteroidIZ_cpd00002 + BacteroidIZ_cpd00050 -> BacteroidIZ_cpd00015 + BacteroidIZ_cpd00012 in the cytosol. FMN adenylyltransferase, encoded by BacteroidIZ_smc00909.
- BacteroidIZ_cpd00015 + BacteroidIZ_cpd00129 -> BacteroidIZ_cpd00982 + BacteroidIZ_cpd02431 in the cytosol. Proline dehydrogenase, encoded by BacteroidIZ_smc02181.
- BacteroidIZ_cpd00067 + BacteroidIZ_cpd00015 + BacteroidIZ_cpd00080 <-> BacteroidIZ_cpd00095 + BacteroidIZ_cpd00982 in the cytosol. sn Glycerol 3 phosphate acceptor 2 oxidoreductase, encoded by BacteroidIZ_smc02520.
- BacteroidIZ_cpd00067 + BacteroidIZ_cpd00001 + BacteroidIZ_cpd00015 + BacteroidIZ_cpd00117 <-> BacteroidIZ_cpd00020 + BacteroidIZ_cpd00982 + BacteroidIZ_cpd00013 in the cytosol. D Amino acid dehydrogenase, encoded by BacteroidIZ_smc00797.
- BacteroidIZ_cpd00002 + BacteroidIZ_cpd00013 + BacteroidIZ_cpd00638 -> BacteroidIZ_cpd00067 + BacteroidIZ_cpd00003 + BacteroidIZ_cpd00012 + BacteroidIZ_cpd00018 in the cytosol. NAD+ synthase, encoded by BacteroidIZ_smc00161.
- BacteroidIZ_cpd00006 + BacteroidIZ_cpd00087 <-> BacteroidIZ_cpd00005 + BacteroidIZ_cpd00067 + BacteroidIZ_cpd00330 in the cytosol. Dihydrofolate reductase, encoded by BacteroidIZ_smc01442.
- BacteroidIZ_cpd00006 + BacteroidIZ_cpd00330 <-> BacteroidIZ_cpd00005 + BacteroidIZ_cpd00067 + BacteroidIZ_cpd00393 in the cytosol. Dihydrofolate reductase, encoded by BacteroidIZ_smc01442.
- BacteroidIZ_cpd00001 + BacteroidIZ_cpd00347 <-> BacteroidIZ_cpd00067 + BacteroidIZ_cpd00201 in the cytosol. 5 10-Methenyltetrahydrofolate-5 hydrolasede, encoded by BacteroidIZ_smc03059.
- BacteroidIZ_cpd00006 + BacteroidIZ_cpd00345 <-> BacteroidIZ_cpd00005 + BacteroidIZ_cpd00067 + BacteroidIZ_cpd00125 in the cytosol. 5-methyltetrahydrofolate oxidoreductase, encoded by BacteroidIZ_smc01843.
- BacteroidIZ_cpd00067 + BacteroidIZ_cpd00001 + BacteroidIZ_cpd00957 -> BacteroidIZ_cpd00013 + BacteroidIZ_cpd00931 in the cytosol. Diaminohydroxyphosphoribosylaminopyrimidine deaminase, encoded by BacteroidIZ_smc01772.
- BacteroidIZ_cpd00006 + BacteroidIZ_cpd02720 <-> BacteroidIZ_cpd00005 + BacteroidIZ_cpd00067 + BacteroidIZ_cpd00931 in the cytosol. 5-amino-6-(5-phosphoribosylamino)uracil reductase, encoded by BacteroidIZ_smc01772.
- BacteroidIZ_cpd00067 + BacteroidIZ_cpd00078 + BacteroidIZ_cpd00033 -> BacteroidIZ_cpd00011 + BacteroidIZ_cpd00010 + BacteroidIZ_cpd00338 in the cytosol. 5-aminolevulinate synthase, encoded by BacteroidIZ_smc03104.
- BacteroidIZ_cpd00022 + BacteroidIZ_cpd00033 <-> BacteroidIZ_cpd00010 + BacteroidIZ_cpd02211 in the cytosol. Succinyl CoA glycine C succinyl transferasedecarboxylating, encoded by BacteroidIZ_smc01565.
- 2 BacteroidIZ_cpd00338 -> BacteroidIZ_cpd00067 + 2 BacteroidIZ_cpd00001 + BacteroidIZ_cpd00689 in the cytosol. Delta-aminolevulinic acid dehydratase, encoded by BacteroidIZ_smc01766.
- BacteroidIZ_cpd01476 + BacteroidIZ_cpd10515 <-> 2 BacteroidIZ_cpd00067 + BacteroidIZ_cpd00028 in the cytosol. Protoporphyrin ferrochelatase, encoded by BacteroidIZ_smc04019.
- BacteroidIZ_cpd00002 + BacteroidIZ_cpd00161 <-> BacteroidIZ_cpd00067 + BacteroidIZ_cpd00008 + BacteroidIZ_cpd08928 in the cytosol. Threonine phosphate synthase, encoded by BacteroidIZ_BacteroidIZ_Unknown_13.
- BacteroidIZ_cpd00067 + BacteroidIZ_cpd08928 -> BacteroidIZ_cpd00011 + BacteroidIZ_cpd02547 in the cytosol. Threonine-phosphate decarboxylase, encoded by BacteroidIZ_smc04281.
- BacteroidIZ_cpd00002 + BacteroidIZ_cpd02547 + BacteroidIZ_cpd03917 <-> BacteroidIZ_cpd00067 + BacteroidIZ_cpd00009 + BacteroidIZ_cpd00008 + BacteroidIZ_cpd03919 in the cytosol. Adenosylcobinamide-phosphate synthase, encoded by BacteroidIZ_smc04279.
- BacteroidIZ_cpd00005 + 2 BacteroidIZ_cpd00067 + BacteroidIZ_cpd00050 -> BacteroidIZ_cpd00006 + BacteroidIZ_cpd01270 in the cytosol. NADPH-dependent FMN reductase, encoded by BacteroidIZ_smb20573.
- BacteroidIZ_cpd00004 + BacteroidIZ_cpd00007 + BacteroidIZ_cpd01270 -> BacteroidIZ_cpd00001 + BacteroidIZ_cpd00003 + BacteroidIZ_cpd00236 + BacteroidIZ_cpd00605 + BacteroidIZ_cpd01997 in the cytosol. 5,6-dimethylbenzimidazole synthase, encoded by BacteroidIZ_smc00166.
- BacteroidIZ_cpd00001 + BacteroidIZ_cpd00002 + BacteroidIZ_cpd00053 + BacteroidIZ_cpd12828 -> BacteroidIZ_cpd00067 + BacteroidIZ_cpd00009 + BacteroidIZ_cpd00008 + BacteroidIZ_cpd00023 + BacteroidIZ_cpd12060 in the cytosol. L-Glutamyl-tRNA(Gln) amidotransferase, encoded by BacteroidIZ_smc01350 and BacteroidIZ_smc01352 and BacteroidIZ_smc01353.
- 2 BacteroidIZ_cpd00067 + BacteroidIZ_cpd03835 <-> BacteroidIZ_cpd03832 in the cytosol. Precorrin-8X methylmutase, encoded by BacteroidIZ_smc03192.
- BacteroidIZ_cpd01270 + 2 BacteroidIZ_cpd03914 <-> 3 BacteroidIZ_cpd00067 + BacteroidIZ_cpd00050 + 2 BacteroidIZ_cpd03915 in the cytosol. Cob(II)yrinic acid a,c-diamide reductase, encoded by BacteroidIZ_BacteroidIZ_Unknown_15.
- 4 BacteroidIZ_cpd00001 + 4 BacteroidIZ_cpd00002 + 4 BacteroidIZ_cpd00053 + BacteroidIZ_cpd03916 <-> 4 BacteroidIZ_cpd00067 + 4 BacteroidIZ_cpd00009 + 4 BacteroidIZ_cpd00008 + 4 BacteroidIZ_cpd00023 + BacteroidIZ_cpd03917 in the cytosol. Adenosylcobyric acid synthase, encoded by BacteroidIZ_smc04309.
- BacteroidIZ_cpd00067 + BacteroidIZ_cpd00020 + BacteroidIZ_cpd00102 -> BacteroidIZ_cpd00011 + BacteroidIZ_cpd08289 in the cytosol. 1-deoxy-D-xylulose-5-phosphate synthase, encoded by BacteroidIZ_smc00972.
- BacteroidIZ_cpd00006 + BacteroidIZ_cpd08286 <-> BacteroidIZ_cpd00005 + BacteroidIZ_cpd00067 + BacteroidIZ_cpd08289 in the cytosol. 1-deoxy-D-xylulose 5-phosphate reductoisomerase, encoded by BacteroidIZ_smc03105.
- BacteroidIZ_cpd00002 + BacteroidIZ_cpd08287 <-> BacteroidIZ_cpd00067 + BacteroidIZ_cpd00008 + BacteroidIZ_cpd08288 in the cytosol. CDP-ME kinase, encoded by BacteroidIZ_smc00862.
- BacteroidIZ_cpd08288 <-> BacteroidIZ_cpd00046 + BacteroidIZ_cpd08301 in the cytosol. MECDP-synthase, encoded by BacteroidIZ_smc01040.
- BacteroidIZ_cpd00004 + BacteroidIZ_cpd08301 -> BacteroidIZ_cpd00001 + BacteroidIZ_cpd00003 + BacteroidIZ_cpd08615 in the cytosol. MECDPDH, encoded by BacteroidIZ_smc03888.
- BacteroidIZ_cpd00001 + BacteroidIZ_cpd02012 <-> BacteroidIZ_cpd00060 + BacteroidIZ_cpd00047 in the cytosol. N-Formyl-L-methionine amidohydrolase, encoded by BacteroidIZ_smc01101.
- BacteroidIZ_cpd00135 + BacteroidIZ_cpd00345 <-> BacteroidIZ_cpd00087 + BacteroidIZ_cpd00060 in the cytosol. B12-dependent methionine synthase, encoded by BacteroidIZ_smc03112.
- BacteroidIZ_cpd00002 + BacteroidIZ_cpd00060 + BacteroidIZ_cpd11918 -> BacteroidIZ_cpd00012 + BacteroidIZ_cpd00018 + BacteroidIZ_cpd12105 in the cytosol. L-Methionyl-tRNA(Met) synthetase, encoded by BacteroidIZ_smc01192.
- BacteroidIZ_cpd00001 + BacteroidIZ_cpd00002 + BacteroidIZ_cpd00060 -> BacteroidIZ_cpd00009 + BacteroidIZ_cpd00012 + BacteroidIZ_cpd00017 in the cytosol. S-adenosylmethionine synthetase, encoded by BacteroidIZ_smc01109.
- BacteroidIZ_cpdPG18 + BacteroidIZ_cpd00017 -> BacteroidIZ_cpd00067 + BacteroidIZ_cpd00019 + BacteroidIZ_cpdPG27 in the cytosol. PG(C34:2) cyclopropanation, encoded by BacteroidIZ_smc02654.
- BacteroidIZ_cpd00001 + BacteroidIZ_cpd00019 <-> BacteroidIZ_cpd00135 + BacteroidIZ_cpd00182 in the cytosol. S-adenosyl-homocysteine hydrolase, encoded by BacteroidIZ_smc02755.
- BacteroidIZ_cpd00067 + BacteroidIZ_cpd00004 + BacteroidIZ_cpd08615 -> BacteroidIZ_cpd00001 + BacteroidIZ_cpd00003 + BacteroidIZ_cpd00202 in the cytosol. 1-hydroxy-2-methyl-2-E-butenyl-4-diphosphate reductase, encoded by BacteroidIZ_smc00016.
- BacteroidIZ_cpd00113 + BacteroidIZ_cpd00202 -> BacteroidIZ_cpd00012 + BacteroidIZ_cpd00283 in the cytosol. Dimethylallyl diphosphate isopentenyl diphosphate, encoded by BacteroidIZ_smc03884.
- BacteroidIZ_cpd00113 + BacteroidIZ_cpd00283 -> BacteroidIZ_cpd00012 + BacteroidIZ_cpd00350 in the cytosol. Geranyl diphosphate isopentenyl diphosphate geranyltrans transferase, encoded by BacteroidIZ_smc03884.
- 8 BacteroidIZ_cpd00113 + BacteroidIZ_cpd00350 -> 8 BacteroidIZ_cpd00012 + BacteroidIZ_cpd02229 in the cytosol. Undecaprenyl-diphosphate synthase, encoded by BacteroidIZ_smc02097.
- BacteroidIZ_cpd00001 + BacteroidIZ_cpd02229 -> BacteroidIZ_cpd00067 + BacteroidIZ_cpd00009 + BacteroidIZ_cpd00286 in the cytosol. Undecaprenyl diphosphate phosphohydrolase, encoded by BacteroidIZ_smc00408.
- BacteroidIZ_cpd00005 + BacteroidIZ_cpd00067 + BacteroidIZ_cpd08615 -> BacteroidIZ_cpd00006 + BacteroidIZ_cpd00001 + BacteroidIZ_cpd00113 in the cytosol. Isopentenyl diphosphate oxidoreductase, encoded by BacteroidIZ_smc00016.
- BacteroidIZ_cpd00001 + BacteroidIZ_cpd00053 + BacteroidIZ_cpd00103 -> BacteroidIZ_cpd00023 + BacteroidIZ_cpd00012 + BacteroidIZ_cpd01982 in the cytosol. Amidophosphoribosyltransferase, encoded by BacteroidIZ_smc00554.
- BacteroidIZ_cpd00002 + BacteroidIZ_cpd00023 + BacteroidIZ_cpd11912 -> BacteroidIZ_cpd00012 + BacteroidIZ_cpd00018 + BacteroidIZ_cpd12227 in the cytosol. L-Glutamyl-tRNA(Glu) synthetase, encoded by BacteroidIZ_smc03172.
- BacteroidIZ_cpd00002 + BacteroidIZ_cpd00023 + BacteroidIZ_cpd00683 -> BacteroidIZ_cpd00067 + BacteroidIZ_cpd00009 + BacteroidIZ_cpd00008 + BacteroidIZ_cpd00330 in the cytosol. Dihydrofolate synthase, encoded by BacteroidIZ_smc02763.
- BacteroidIZ_cpd00067 + BacteroidIZ_cpd03443 -> BacteroidIZ_cpd00011 + BacteroidIZ_cpd03444 in the cytosol. 3-octaprenyl-4-hydroxybenzoate carboxy-lyase, encoded by BacteroidIZ_smb20135.
- BacteroidIZ_cpd00005 + BacteroidIZ_cpd00067 + BacteroidIZ_cpd00007 + BacteroidIZ_cpd03444 -> BacteroidIZ_cpd00006 + BacteroidIZ_cpd00001 + BacteroidIZ_cpd03445 in the cytosol. 2-octaprenylphenol hydroxylase, encoded by BacteroidIZ_BacteroidIZ_Unknown_17 and BacteroidIZ_smc01156.
- BacteroidIZ_cpd00017 + BacteroidIZ_cpd03445 -> BacteroidIZ_cpd00067 + BacteroidIZ_cpd00019 + BacteroidIZ_cpd03446 in the cytosol. 2-octaprenyl-6-hydroxyphenol methylase, encoded by BacteroidIZ_smc02440.
- BacteroidIZ_cpd00007 + BacteroidIZ_cpd03446 -> BacteroidIZ_cpd00001 + BacteroidIZ_cpd03447 in the cytosol. 2-octaprenyl-6-methoxyphenol hydroxylase, encoded by BacteroidIZ_smc03804.
- BacteroidIZ_cpd00017 + BacteroidIZ_cpd03447 -> BacteroidIZ_cpd00067 + BacteroidIZ_cpd00019 + BacteroidIZ_cpd03448 in the cytosol. 2-methoxy-6-polyprenyl-1,4-benzoquinol methylase, encoded by BacteroidIZ_smc01155.